Genome-scale model of Yarrowia lipolytica W29 (yhong075-sketch/iyali26_gem): Transport, ER membrane to Golgi membrane
Organism: Yarrowia lipolytica
5 reactions.

1. diglyceride transport, ER membrane-Golgi membrane
   diglyceride [endosomal membrane] → diglyceride [Golgi membrane] Closed in the default model.

2. phosphatidate transport, ER membrane-Golgi membrane
   phosphatidate [endosomal membrane] ⇌ phosphatidate [Golgi membrane]

3. 1-phosphatidyl-1D-myo-inositol transport, ER membrane-Golgi membrane
   1-phosphatidyl-1D-myo-inositol [endosomal membrane] ⇌ 1-phosphatidyl-1D-myo-inositol [Golgi membrane]

4. phosphatidyl-L-serine transport, ER membrane-Golgi membrane
   phosphatidyl-L-serine [endosomal membrane] ⇌ phosphatidyl-L-serine [Golgi membrane]

5. phosphatidylethanolamine transport, Golgi membrane-ER membrane
   phosphatidylethanolamine [Golgi membrane] ⇌ phosphatidylethanolamine [endosomal membrane]